Fatty acid biosynthesis in an organism or community that the file does not name
Subsystem of model_r7 (LabFisUFV/lista-GEM), a genome-scale metabolic model of an organism or community that the file does not name. It holds 4 reactions and 6 genes.
The model file names no subsystems; reactions are grouped by the subsystem or pathway that their identifiers have in BiGG, VMH, KEGG or MetaCyc, so a group may be only a fragment of its pathway.

reaction | equation | compartment | EC | gene rule | PMID
r_0108: acetyl-Coa carboxylase | acetyl-CoA + ATP + bicarbonate → ADP + H+ + malonyl-CoA + phosphate | mitochondrion | 6.3.4.14, 6.4.1.2 | ODQ72018.1 | -
r_0109: acetyl-CoA carboxylase, reaction | acetyl-CoA + ATP + bicarbonate → ADP + H+ + malonyl-CoA + phosphate | cytoplasm | 6.3.4.14 | ODQ75673.1 and ODQ72018.1 | -
r_2140: fatty-acyl-CoA synthase (n-C16:0CoA) | acetyl-CoA + 21 H+ + 7 malonyl-CoA + 14 NADPH → 7 carbon dioxide + 7 coenzyme A + 7 H2O + 14 NADP(+) + palmitoyl-CoA | cytoplasm | 2.3.1.86 | ODQ70131.1 or (ODQ75304.1 and ODQ70130.1) or ODQ70131.1 or ODQ75303.1 or ODQ75304.1 | -
r_2141: fatty-acyl-CoA synthase (n-C18:0CoA) | acetyl-CoA + 24 H+ + 8 malonyl-CoA + 16 NADPH → 8 carbon dioxide + 8 coenzyme A + 8 H2O + 16 NADP(+) + stearoyl-CoA | cytoplasm | 2.3.1.86 | ODQ70131.1 or (ODQ75304.1 and ODQ70130.1) or ODQ70131.1 or ODQ75303.1 or ODQ75304.1 | -

Genes: ODQ72018.1, ODQ75673.1, ODQ70131.1, ODQ75304.1, ODQ70130.1, ODQ75303.1